204.182 (emmamglass/ProbioticsAndWomensHealth): Fructose and mannose metabolism
Organism: Campylobacter showae
9 reactions and 10 genes.
The model file names no subsystems; reactions are grouped by the subsystem or pathway that their identifiers have in BiGG, VMH, KEGG or MetaCyc, so a group may be only a fragment of its pathway.
Identifiers like selt:BCS37_02210 are KEGG genes, often of other species, which seem to stand in for this genome's matching genes.

- D-Mannose1-phosphate + GTP => PPi + GDP-mannose in the cytosol. Mannose-1-Phosphate Guanylyltransferase (EC 2.7.7.13), encoded by selt:BCS37_02210 or crx:CRECT_0852.
- GDP-mannose => GDP-4-dehydro-D-rhamnose + H2O in the cytosol. GDP-D-mannose 4,6-dehydratase (EC 4.2.1.47), encoded by crx:CRECT_0859.
- GDP-6-deoxy-D-talose + NADP <=> NADPH + H+ + GDP-4-dehydro-D-rhamnose in the cytosol. GDP-6-deoxy-D-talose:NADP+ 4-oxidoreductase (EC 1.1.1.135), encoded by crx:CRECT_0860.
- GDP-6-deoxy-D-talose + NAD <=> NADH + H+ + GDP-4-dehydro-D-rhamnose in the cytosol. GDP-6-deoxy-D-talose:NAD+ 4-oxidoreductase (EC 1.1.1.135), encoded by crx:CRECT_0860.
- D-Mannose1-phosphate <=> D-mannose-6-phosphate in the cytosol. D-Mannose 6-phosphate 1,6-phosphomutase (EC 5.4.2.8), encoded by crx:CRECT_0851.
- L-Fuculose1-phosphate <=> L-Lactaldehyde + Glycerone-phosphate in the cytosol. L-Fuculose-1-Phosphate Lactaldehyde-Lyase (EC 4.1.2.17), encoded by crx:CRECT_0990.
- D-fructose-1-phosphate <=> D-Glyceraldehyde + Glycerone-phosphate in the cytosol. D-Fructose 1-phosphate D-glyceraldehyde-3-phosphate-lyase (EC 4.1.2.13), encoded by crx:CRECT_0938.
- D-Allose 6-phosphate <=> Allulose 6-phosphate in the cytosol. D-Allose-6-Phosphate Aldose-Ketose-Isomerase (EC 5.3.1.-), encoded by pcay:FRD00_24375 or crx:CRECT_1550.
- D-Fructose + Protein N-pros-phosphohistidine <=> Protein histidine + D-fructose-1-phosphate in the cytosol. Protein-N(pai)-phosphohistidine:sugar N(pai)-phosphotransferase (EC 2.7.1.69), encoded by crx:CRECT_1700.

Genes: selt:BCS37_02210, crx:CRECT_0852, crx:CRECT_0938, crx:CRECT_0859, crx:CRECT_0860, crx:CRECT_0851, crx:CRECT_0990, pcay:FRD00_24375, crx:CRECT_1550, crx:CRECT_1700